# Microbial metabolism in diverse environments - Citrobacter youngae (part 1 of 2)
KEGG pathway cyo01120
Organism: Citrobacter youngae (Prokaryotes > Bacteria > Enterobacteria > Citrobacter)
The steps and any description are KEGG's general ones. This genome's genes are matched to them by orthology.
Class: Pathway map

[Pentose phosphate pathway (Pentose phosphate cycle) (module M00004, complete in this genome)]
1. beta-D-Glucose 6-phosphate <=> D-Glucono-1,5-lactone 6-phosphate. beta-D-Glucose 6-phosphate + NADP+ <=> D-Glucono-1,5-lactone 6-phosphate + NADPH + H+ (R02736, EC 1.1.1.363, 1.1.1.49). Catalysed by glucose-6-phosphate 1-dehydrogenase: zwf (CD187_09935). Alternatively: beta-D-Glucose 6-phosphate + NAD+ <=> D-Glucono-1,5-lactone 6-phosphate + NADH + H+ (R10907, EC 1.1.1.363). Catalysed by glucose-6-phosphate 1-dehydrogenase: zwf.
2. D-Glucono-1,5-lactone 6-phosphate <=> 6-Phospho-D-gluconate. D-Glucono-1,5-lactone 6-phosphate + H2O <=> 6-Phospho-D-gluconate (R02035, EC 3.1.1.31). Catalysed by 6-phosphogluconolactonase: CD187_16370.
3. 6-Phospho-D-gluconate <=> D-Ribulose 5-phosphate. 6-Phospho-D-gluconate + NADP+ <=> D-Ribulose 5-phosphate + CO2 + NADPH + H+ (R01528, EC 1.1.1.44). Catalysed by 6-phosphogluconate dehydrogenase: CD187_09005. Alternatively: 6-Phospho-D-gluconate + NAD+ <=> D-Ribulose 5-phosphate + CO2 + NADH + H+ (R10221, EC 1.1.1.343). Catalysed by 6-phosphogluconate dehydrogenase: CD187_09005.
4. D-Ribulose 5-phosphate <=> D-Xylulose 5-phosphate (R01529, EC 5.1.3.1). Catalysed by ribulose-phosphate 3-epimerase: CD187_01665.
5. From the product of step 3: D-Ribulose 5-phosphate <=> D-Ribose 5-phosphate. D-Ribose 5-phosphate <=> D-Ribulose 5-phosphate (R01056, EC 5.3.1.6). Catalysed by ribose 5-phosphate isomerase A: CD187_04220.
6. D-Ribose 5-phosphate + D-Xylulose 5-phosphate <=> Sedoheptulose 7-phosphate + D-Glyceraldehyde 3-phosphate. Sedoheptulose 7-phosphate + D-Glyceraldehyde 3-phosphate <=> D-Ribose 5-phosphate + D-Xylulose 5-phosphate (R01641, EC 2.2.1.1). Catalysed by transketolase: tkt (CD187_04150), tkt (CD187_07000), CD187_17365, CD187_17370.
7. Sedoheptulose 7-phosphate + D-Glyceraldehyde 3-phosphate <=> D-Erythrose 4-phosphate + D-Fructose 6-phosphate (R08575, EC 2.2.1.2). Catalysed by transaldolase: tal (CD187_20500).
8. D-Erythrose 4-phosphate + D-Xylulose 5-phosphate <=> D-Fructose 6-phosphate + D-Glyceraldehyde 3-phosphate. D-Fructose 6-phosphate + D-Glyceraldehyde 3-phosphate <=> D-Erythrose 4-phosphate + D-Xylulose 5-phosphate (R01067, EC 2.2.1.1). Catalysed by transketolase: tkt, CD187_17365, CD187_17370.
9. D-Fructose 6-phosphate <=> alpha-D-Glucose 6-phosphate. alpha-D-Glucose 6-phosphate <=> D-Fructose 6-phosphate (R13199, EC 5.3.1.9). Catalysed by glucose-6-phosphate isomerase: CD187_22445.
10. alpha-D-Glucose 6-phosphate <=> beta-D-Glucose 6-phosphate (R02739, EC 5.1.3.15, 5.3.1.9). Catalysed by glucose-6-phosphate 1-epimerase: CD187_13820; glucose-6-phosphate isomerase: CD187_22445.

[Phenylacetate degradation, phenylaxetate => acetyl-CoA/succinyl-CoA (module M00878, complete in this genome)]
1. Phenylacetic acid <=> Phenylacetyl-CoA. ATP + Phenylacetic acid + CoA <=> AMP + Diphosphate + Phenylacetyl-CoA (R02539, EC 6.2.1.30). Catalysed by phenylacetate-CoA ligase: paaF (CD187_14225).
2. Phenylacetyl-CoA <=> 2-(1,2-Epoxy-1,2-dihydrophenyl)acetyl-CoA. Phenylacetyl-CoA + Oxygen + NADPH + H+ <=> 2-(1,2-Epoxy-1,2-dihydrophenyl)acetyl-CoA + H2O + NADP+ (R09838, EC 1.14.13.149). Catalysed by ring-1,2-phenylacetyl-CoA epoxidase subunit PaaA: CD187_14275; ring-1,2-phenylacetyl-CoA epoxidase subunit PaaB: CD187_14270; ring-1,2-phenylacetyl-CoA epoxidase subunit PaaC: paaI (CD187_14265); ring-1,2-phenylacetyl-CoA epoxidase subunit PaaD: paaJ (CD187_14260); ring-1,2-phenylacetyl-CoA epoxidase subunit PaaE: CD187_14255.
3. 2-(1,2-Epoxy-1,2-dihydrophenyl)acetyl-CoA <=> 2-Oxepin-2(3H)-ylideneacetyl-CoA (R09837, EC 5.3.3.18). Catalysed by 2-(1,2-epoxy-1,2-dihydrophenyl)acetyl-CoA isomerase: paaB (CD187_14245).
4. 2-Oxepin-2(3H)-ylideneacetyl-CoA <=> 3-Oxo-5,6-dehydrosuberyl-CoA semialdehyde. 2-Oxepin-2(3H)-ylideneacetyl-CoA + H2O <=> 3-Oxo-5,6-dehydrosuberyl-CoA semialdehyde (R09836, EC 3.3.2.12). Catalysed by oxepin-CoA hydrolase / 3-oxo-5,6-dehydrosuberyl-CoA semialdehyde dehydrogenase: paaN (CD187_14280).
5. 3-Oxo-5,6-dehydrosuberyl-CoA semialdehyde <=> 3-Oxo-5,6-dehydrosuberyl-CoA. 3-Oxo-5,6-dehydrosuberyl-CoA semialdehyde + NADP+ + H2O <=> 3-Oxo-5,6-dehydrosuberyl-CoA + NADPH + H+ (R09820, EC 1.2.1.91). Catalysed by oxepin-CoA hydrolase / 3-oxo-5,6-dehydrosuberyl-CoA semialdehyde dehydrogenase: paaN.
6. 3-Oxo-5,6-dehydrosuberyl-CoA <=> 5-Carboxy-2-pentenoyl-CoA. 3-Oxo-5,6-dehydrosuberyl-CoA + CoA <=> 5-Carboxy-2-pentenoyl-CoA + Acetyl-CoA (R09839, EC 2.3.1.223). Catalysed by 3-oxo-5,6-didehydrosuberyl-CoA/3-oxoadipyl-CoA thiolase: pcaF (CD187_14230); 2-(1,2-epoxy-1,2-dihydrophenyl)acetyl-CoA isomerase: paaB.
7. 5-Carboxy-2-pentenoyl-CoA <=> (3S)-3-Hydroxyadipyl-CoA. 5-Carboxy-2-pentenoyl-CoA + H2O <=> (3S)-3-Hydroxyadipyl-CoA (R06942, EC 4.2.1.17). Catalysed by enoyl-CoA hydratase: CD187_14250; 3-hydroxyacyl-CoA dehydrogenase / enoyl-CoA hydratase / 3-hydroxybutyryl-CoA epimerase: fadJ (CD187_07470); 3-hydroxyacyl-CoA dehydrogenase / enoyl-CoA hydratase / 3-hydroxybutyryl-CoA epimerase / enoyl-CoA isomerase: fadB (CD187_23520).
8. (3S)-3-Hydroxyadipyl-CoA <=> 3-Oxoadipyl-CoA. (3S)-3-Hydroxyadipyl-CoA + NAD+ <=> 3-Oxoadipyl-CoA + NADH + H+ (R06941, EC 1.1.1.157, 1.1.1.35). Catalysed by 3-hydroxybutyryl-CoA dehydrogenase: CD187_11830, paaC (CD187_14240); 3-hydroxyacyl-CoA dehydrogenase / enoyl-CoA hydratase / 3-hydroxybutyryl-CoA epimerase: fadJ; 3-hydroxyacyl-CoA dehydrogenase / enoyl-CoA hydratase / 3-hydroxybutyryl-CoA epimerase / enoyl-CoA isomerase: fadB.
9. 3-Oxoadipyl-CoA <=> Succinyl-CoA. Succinyl-CoA + Acetyl-CoA <=> CoA + 3-Oxoadipyl-CoA (R00829, EC 2.3.1.16, 2.3.1.174). Catalysed by acetyl-CoA acyltransferase: fadI (CD187_07465), fadA (CD187_23525); 3-oxo-5,6-didehydrosuberyl-CoA/3-oxoadipyl-CoA thiolase: pcaF.

[Trans-cinnamate degradation, trans-cinnamate => acetyl-CoA (module M00545, complete in this genome)]
1. trans-Cinnamate <=> cis-3-(3-Carboxyethenyl)-3,5-cyclohexadiene-1,2-diol. trans-Cinnamate + Oxygen + NADH + H+ <=> cis-3-(3-Carboxyethenyl)-3,5-cyclohexadiene-1,2-diol + NAD+ (R06783, EC 1.14.12.19). Catalysed by 3-phenylpropionate/trans-cinnamate dioxygenase ferredoxin reductase component: CD187_06575; 3-phenylpropionate/trans-cinnamate dioxygenase subunit alpha: CD187_06595; 3-phenylpropionate/trans-cinnamate dioxygenase subunit beta: CD187_06590; 3-phenylpropionate/trans-cinnamate dioxygenase ferredoxin component: CD187_06585.
2. cis-3-(3-Carboxyethenyl)-3,5-cyclohexadiene-1,2-diol <=> trans-2,3-Dihydroxycinnamate. cis-3-(3-Carboxyethenyl)-3,5-cyclohexadiene-1,2-diol + NAD+ <=> trans-2,3-Dihydroxycinnamate + NADH + H+ (R06785, EC 1.3.1.87). Catalysed by 2,3-dihydroxy-2,3-dihydrophenylpropionate dehydrogenase: CD187_06580.
3. From the substrate of step 1: trans-Cinnamate => trans-3-Hydroxycinnamate. Reaction R06781. No gene is listed for this step.
4. trans-3-Hydroxycinnamate <=> trans-2,3-Dihydroxycinnamate. trans-3-Hydroxycinnamate + Oxygen + NADH + H+ <=> trans-2,3-Dihydroxycinnamate + H2O + NAD+ (R06787, EC 1.14.13.127). Catalysed by 3-(3-hydroxy-phenyl)propionate hydroxylase: mhpA (CD187_18595).
5. trans-2,3-Dihydroxycinnamate <=> 2-Hydroxy-6-ketononatrienedioate. trans-2,3-Dihydroxycinnamate + Oxygen <=> 2-Hydroxy-6-ketononatrienedioate (R06788, EC 1.13.11.16). Catalysed by 2,3-dihydroxyphenylpropionate 1,2-dioxygenase: mhpB (CD187_18590).
6. 2-Hydroxy-6-ketononatrienedioate <=> 2-Hydroxy-2,4-pentadienoate. 2-Hydroxy-6-ketononatrienedioate + H2O <=> 2-Hydroxy-2,4-pentadienoate + Fumarate (R06789, EC 3.7.1.14). Catalysed by 2-hydroxy-6-oxonona-2,4-dienedioate hydrolase: CD187_18585.
7. 2-Hydroxy-2,4-pentadienoate <=> 4-Hydroxy-2-oxopentanoate. 2-Hydroxy-2,4-pentadienoate + H2O <=> 4-Hydroxy-2-oxopentanoate (R02601, EC 4.2.1.80). Catalysed by 2-keto-4-pentenoate hydratase: CD187_18580.
8. 4-Hydroxy-2-oxopentanoate <=> Acetaldehyde. Acetaldehyde + Pyruvate <=> 4-Hydroxy-2-oxopentanoate (R00750, EC 4.1.3.39). Catalysed by 4-hydroxy 2-oxovalerate aldolase: dmpG (CD187_18570).
9. Acetaldehyde <=> Acetyl-CoA. Acetaldehyde + CoA + NAD+ <=> Acetyl-CoA + NADH + H+ (R00228, EC 1.2.1.10). Catalysed by aldehyde dehydrogenase: CD187_07050; acetaldehyde dehydrogenase / alcohol dehydrogenase: CD187_10745; acetaldehyde dehydrogenase: CD187_18575.

[Lysine degradation, bacteria, L-lysine => succinate (module M00956, complete in this genome)]
1. L-Lysine <=> Cadaverine. L-Lysine <=> Cadaverine + CO2 (R00462, EC 4.1.1.18). Catalysed by lysine decarboxylase: CD187_19555.
2. Cadaverine <=> 5-Aminopentanal. Cadaverine + 2-Oxoglutarate <=> 5-Aminopentanal + L-Glutamate (R12214, EC 2.6.1.82). Catalysed by putrescine aminotransferase: ygjG (CD187_03150).
3. 5-Aminopentanal <=> 5-Aminopentanoate. 5-Aminopentanal + NAD+ + H2O <=> 5-Aminopentanoate + NADH + H+ (R12215, EC 1.2.1.19). Catalysed by aminobutyraldehyde dehydrogenase: patD (CD187_11530).
4. 5-Aminopentanoate <=> 5-Oxopentanoate. 5-Aminopentanoate + 2-Oxoglutarate <=> 5-Oxopentanoate + L-Glutamate (R02274, EC 2.6.1.48). Catalysed by 4-aminobutyrate aminotransferase / (S)-3-amino-2-methylpropionate transaminase / 5-aminovalerate transaminase: CD187_05670.
5. 5-Oxopentanoate <=> Glutarate. 5-Oxopentanoate + NAD+ + H2O <=> Glutarate + NADH + H+ (R02401, EC 1.2.1.20). Catalysed by succinate-semialdehyde dehydrogenase / glutarate-semialdehyde dehydrogenase: CD187_05675.
6. Glutarate + 2-Oxoglutarate <=> (S)-2-Hydroxyglutarate + Succinate. Glutarate + 2-Oxoglutarate + Oxygen <=> (S)-2-Hydroxyglutarate + Succinate + CO2 (R12216, EC 1.14.11.64). Catalysed by glutarate dioxygenase: CD187_05685.
7. (S)-2-Hydroxyglutarate <=> 2-Oxoglutarate. (S)-2-Hydroxyglutarate + Quinone <=> 2-Oxoglutarate + Hydroquinone (R12217, EC 1.1.5.13). Catalysed by (S)-2-hydroxyglutarate dehydrogenase: CD187_05680.

[Methylcitrate cycle (module M00982, complete in this genome)]
1. Oxaloacetate + Propanoyl-CoA <=> 2-Methylcitrate. 2-Methylcitrate + CoA <=> Propanoyl-CoA + Oxaloacetate + H2O (R00931, EC 2.3.3.5). Catalysed by 2-methylcitrate synthase: CD187_18670.
2. 2-Methylcitrate <=> 2-Methyl-trans-aconitate. Reaction R11263. No gene is listed for this step.
3. 2-Methyl-trans-aconitate <=> (Z)-But-2-ene-1,2,3-tricarboxylate. Reaction R11264. No gene is listed for this step.
- Alternative to steps 2-3: 2-Methylcitrate <=> (Z)-But-2-ene-1,2,3-tricarboxylate. 2-Methylcitrate <=> (Z)-But-2-ene-1,2,3-tricarboxylate + H2O (R04424, EC 4.2.1.79). Catalysed by 2-methylcitrate dehydratase: CD187_18665.
4. (Z)-But-2-ene-1,2,3-tricarboxylate <=> (2S,3R)-3-Hydroxybutane-1,2,3-tricarboxylate. (2S,3R)-3-Hydroxybutane-1,2,3-tricarboxylate <=> (Z)-But-2-ene-1,2,3-tricarboxylate + H2O (R04425, EC 4.2.1.99). Catalysed by aconitate hydratase 2 / 2-methylisocitrate dehydratase: acnB (CD187_19915); aconitate hydratase A / 2-methylisocitrate dehydratase: acnA (CD187_10935).
5. (2S,3R)-3-Hydroxybutane-1,2,3-tricarboxylate <=> Succinate. (2S,3R)-3-Hydroxybutane-1,2,3-tricarboxylate <=> Pyruvate + Succinate (R00409, EC 4.1.3.30). Catalysed by isocitrate/methylisocitrate lyase: CD187_22580; methylisocitrate lyase: CD187_18675.
6. Succinate <=> Fumarate. Quinone + Succinate <=> Hydroquinone + Fumarate (R02164, EC 1.3.5.1). Catalysed by succinate dehydrogenase flavoprotein subunit: CD187_16680; succinate dehydrogenase iron-sulfur subunit: sdhB (CD187_16675); succinate dehydrogenase cytochrome b subunit: sdhC (CD187_16690); succinate dehydrogenase membrane anchor subunit: sdhD (CD187_16685); succinate dehydrogenase flavoprotein subunit: CD187_21720; succinate dehydrogenase iron-sulfur subunit: CD187_21725; succinate dehydrogenase subunit C: CD187_21730; succinate dehydrogenase subunit D: CD187_21735.
7. Fumarate <=> (S)-Malate. (S)-Malate <=> Fumarate + H2O (R01082, EC 4.2.1.2). Catalysed by fumarate hydratase D: CD187_13190; fumarate hydratase, class I: CD187_12610, CD187_16590, CD187_21895; fumarate hydratase, class II: fumC (CD187_12605).
8. (S)-Malate <=> Oxaloacetate. (S)-Malate + NAD+ <=> Oxaloacetate + NADH + H+ (R00342, EC 1.1.1.37). Catalysed by malate dehydrogenase: CD187_02395. Alternatively: (S)-Malate + Quinone <=> Oxaloacetate + Hydroquinone (R00361, EC 1.1.5.4). Catalysed by malate dehydrogenase (quinone): mqo (CD187_08015).

[Ascorbate degradation, ascorbate => D-xylulose-5P (module M00550, complete in this genome)]
1. Ascorbate <=> L-Ascorbate 6-phosphate. Protein N(pi)-phospho-L-histidine + Ascorbate <=> Protein histidine + L-Ascorbate 6-phosphate (R07671, EC 2.7.1.194). Catalysed by ascorbate PTS system EIIA or EIIAB component: CD187_21555; ascorbate PTS system EIIB component: CD187_21560; ascorbate PTS system EIIC component: CD187_21565.
2. L-Ascorbate 6-phosphate <=> 3-Dehydro-L-gulonate 6-phosphate. L-Ascorbate 6-phosphate + H2O <=> 3-Dehydro-L-gulonate 6-phosphate (R07677, EC 3.1.1.-). Catalysed by L-ascorbate 6-phosphate lactonase: CD187_21570.
3. 3-Dehydro-L-gulonate 6-phosphate <=> L-Xylulose 5-phosphate. 3-Dehydro-L-gulonate 6-phosphate + H+ <=> L-Xylulose 5-phosphate + CO2 (R07125, EC 4.1.1.85). Catalysed by 3-dehydro-L-gulonate-6-phosphate decarboxylase: ulaD (CD187_21550).
4. L-Xylulose 5-phosphate <=> L-Ribulose 5-phosphate. L-Ribulose 5-phosphate <=> L-Xylulose 5-phosphate (R03244, EC 5.1.3.22). Catalysed by L-ribulose-5-phosphate 3-epimerase: CD187_21545.
5. L-Ribulose 5-phosphate <=> D-Xylulose 5-phosphate (R05850, EC 5.1.3.4). Catalysed by L-ribulose-5-phosphate 4-epimerase: araD (CD187_20235), araD (CD187_21540).

[Galacturonate degradation, bacteria, galacturonate => pyruvate + glyceraldehyde-3P (module M00631, complete in this genome)]
1. D-Galacturonate <=> D-Tagaturonate (R01983, EC 5.3.1.12). Catalysed by glucuronate isomerase: CD187_03070.
2. D-Tagaturonate <=> D-Altronate. D-Altronate + NAD+ <=> D-Tagaturonate + NADH + H+ (R02555, EC 1.1.1.58). Catalysed by tagaturonate reductase: CD187_12220, CD187_20785.
3. D-Altronate <=> 2-Dehydro-3-deoxy-D-gluconate. D-Altronate <=> 2-Dehydro-3-deoxy-D-gluconate + H2O (R01540, EC 4.2.1.7). Catalysed by altronate hydrolase: CD187_03075.
4. 2-Dehydro-3-deoxy-D-gluconate <=> 2-Dehydro-3-deoxy-6-phospho-D-gluconate. ATP + 2-Dehydro-3-deoxy-D-gluconate <=> ADP + 2-Dehydro-3-deoxy-6-phospho-D-gluconate (R01541, EC 2.7.1.45). Catalysed by 2-dehydro-3-deoxygluconokinase: CD187_00900, CD187_01045.
5. 2-Dehydro-3-deoxy-6-phospho-D-gluconate <=> Pyruvate + D-Glyceraldehyde 3-phosphate. 2-Dehydro-3-deoxy-6-phospho-D-gluconate <=> D-Glyceraldehyde 3-phosphate + Pyruvate (R05605, EC 4.1.2.14). Catalysed by 2-dehydro-3-deoxyphosphogluconate aldolase / (4S)-4-hydroxy-2-oxoglutarate aldolase: CD187_09945; 2-dehydro-3-deoxy-phosphogluconate aldolase: CD187_00275.

[Assimilatory sulfate reduction, sulfate => H2S (module M00176, complete in this genome)]
1. Sulfate <=> Adenylyl sulfate. ATP + Sulfate <=> Diphosphate + Adenylyl sulfate (R00529, EC 2.7.7.4). Catalysed by sulfate adenylyltransferase subunit 1: CD187_05070; sulfate adenylyltransferase subunit 2: CD187_05065.
2. Adenylyl sulfate <=> 3'-Phosphoadenylyl sulfate. ATP + Adenylyl sulfate <=> ADP + 3'-Phosphoadenylyl sulfate (R00509, EC 2.7.1.25). Catalysed by adenylylsulfate kinase: cysC (CD187_05075).
3. 3'-Phosphoadenylyl sulfate <=> Sulfite. Thioredoxin + 3'-Phosphoadenylyl sulfate <=> Thioredoxin disulfide + Sulfite + Adenosine 3',5'-bisphosphate (R02021, EC 1.8.4.8). Catalysed by phosphoadenosine phosphosulfate reductase: cysH (CD187_05015).
4. Sulfite <=> Hydrogen sulfide. Hydrogen sulfide + 3 NADP+ + 3 H2O <=> Sulfite + 3 NADPH + 3 H+ (R00858, EC 1.8.1.2). Catalysed by sulfite reductase (NADPH) flavoprotein alpha-component: CD187_05000; sulfite reductase (NADPH) hemoprotein beta-component: cysI (CD187_05005).

[Dissimilatory nitrate reduction, nitrate => ammonia (module M00530, complete in this genome)]
1. Nitrate => Nitrite. Nitrite + Acceptor + H2O <=> Nitrate + Reduced acceptor (R00798, EC 1.7.99.-). Catalysed by nitrate reductase / nitrite oxidoreductase, alpha subunit: CD187_10665, CD187_11725; nitrate reductase / nitrite oxidoreductase, beta subunit: narH (CD187_10670), narH (CD187_11720); nitrate reductase gamma subunit: narI (CD187_10680), narI (CD187_11710); nitrate reductase (cytochrome): CD187_08035; nitrate reductase (cytochrome), electron transfer subunit: napB (CD187_08050). Alternatively: Nitrate + Hydroquinone <=> Nitrite + Quinone + H2O (R09497, EC 1.7.5.1). Catalysed by nitrate reductase / nitrite oxidoreductase, alpha subunit: CD187_10665, CD187_11725; nitrate reductase / nitrite oxidoreductase, beta subunit: narH; nitrate reductase gamma subunit: narI. Alternatively: 2 Ferrocytochrome + Nitrate <=> 2 Ferricytochrome + Nitrite + H2O (R03071, EC 1.9.6.1). Catalysed by nitrate reductase (cytochrome): CD187_08035.
2. Nitrite <=> Ammonia. Ammonia + 3 NAD+ + 2 H2O <=> Nitrite + 3 NADH + 3 H+ (R00787, EC 1.7.1.15). Catalysed by nitrite reductase (NADH) large subunit: CD187_01745; nitrite reductase (NADH) small subunit: nirD (CD187_01740). Alternatively: Ammonia + 2 H2O + 6 Ferricytochrome c <=> Nitrite + 6 Ferrocytochrome c + 6 H+ (R05712, EC 1.7.2.2). Catalysed by nitrite reductase (cytochrome c-552): nrfA (CD187_22195).

[Phosphate acetyltransferase-acetate kinase pathway, acetyl-CoA => acetate (module M00579, complete in this genome)]
1. Acetyl-CoA <=> Acetyl phosphate. Acetyl-CoA + Orthophosphate <=> CoA + Acetyl phosphate (R00230, EC 2.3.1.8). Catalysed by phosphate acetyltransferase: CD187_07675.
2. Acetyl phosphate <=> Acetate. ATP + Acetate <=> ADP + Acetyl phosphate (R00315, EC 2.7.2.1). Catalysed by acetate kinase: CD187_07680.

[Reductive pentose phosphate cycle (Calvin cycle) (module M00165, partly present)]
1. CO2 + D-Ribulose 1,5-bisphosphate <=> 3-Phospho-D-glycerate. Reaction R00024. No gene is listed for this step.
2. 3-Phospho-D-glycerate <=> 3-Phospho-D-glyceroyl phosphate. ATP + 3-Phospho-D-glycerate <=> ADP + 3-Phospho-D-glyceroyl phosphate (R01512, EC 2.7.2.3). Catalysed by phosphoglycerate kinase: pgk (CD187_04160).
3. 3-Phospho-D-glyceroyl phosphate <=> D-Glyceraldehyde 3-phosphate. D-Glyceraldehyde 3-phosphate + Orthophosphate + NAD+ <=> 3-Phospho-D-glyceroyl phosphate + NADH + H+ (R01061, EC 1.2.1.12). Catalysed by glyceraldehyde 3-phosphate dehydrogenase (phosphorylating): gap (CD187_11335), gap (CD187_13815).
4. D-Glyceraldehyde 3-phosphate <=> Glycerone phosphate (R01015, EC 5.3.1.1). Catalysed by triosephosphate isomerase (TIM): CD187_23095.
5. D-Glyceraldehyde 3-phosphate + Glycerone phosphate <=> D-Fructose 1,6-bisphosphate. D-Fructose 1,6-bisphosphate <=> Glycerone phosphate + D-Glyceraldehyde 3-phosphate (R01068, EC 4.1.2.13). Catalysed by fructose-bisphosphate aldolase, class II: CD187_00410, CD187_00415, CD187_04165, CD187_22140; fructose-bisphosphate aldolase, class I: CD187_08615.
6. D-Fructose 1,6-bisphosphate <=> D-Fructose 6-phosphate. D-Fructose 1,6-bisphosphate + H2O <=> D-Fructose 6-phosphate + Orthophosphate (R00762, EC 3.1.3.11). Catalysed by fructose-1,6-bisphosphatase II: glpX (CD187_23070); fructose-1,6-bisphosphatase I: CD187_21360.
7. D-Fructose 6-phosphate + D-Glyceraldehyde 3-phosphate <=> D-Erythrose 4-phosphate + D-Xylulose 5-phosphate. Reaction R01067 (tkt, CD187_17365, CD187_17370), as in step 8 of module M00004.
8. D-Erythrose 4-phosphate + Glycerone phosphate <=> Sedoheptulose 1,7-bisphosphate. Sedoheptulose 1,7-bisphosphate <=> Glycerone phosphate + D-Erythrose 4-phosphate (R01829, EC 4.1.2.13). Catalysed by fructose-bisphosphate aldolase, class II: CD187_00410, CD187_00415, CD187_04165, CD187_22140; fructose-bisphosphate aldolase, class I: CD187_08615.
9. From the product of step 7: D-Erythrose 4-phosphate + D-Fructose 6-phosphate <=> Sedoheptulose 7-phosphate + D-Glyceraldehyde 3-phosphate. Reaction R08575 (tal), as in step 7 of module M00004.
10. From the product of step 8: Sedoheptulose 1,7-bisphosphate <=> Sedoheptulose 7-phosphate. Reaction R01845. No gene is listed for this step.
11. Sedoheptulose 7-phosphate + D-Glyceraldehyde 3-phosphate <=> D-Ribose 5-phosphate + D-Xylulose 5-phosphate. Reaction R01641 (tkt, CD187_17365, CD187_17370), as in step 6 of module M00004.
12. D-Ribose 5-phosphate <=> D-Ribulose 5-phosphate. Reaction R01056 (CD187_04220), as in step 5 of module M00004.
13. From the product of step 11: D-Xylulose 5-phosphate <=> D-Ribulose 5-phosphate. Reaction R01529 (CD187_01665), as in step 4 of module M00004.
14. D-Ribulose 5-phosphate <=> D-Ribulose 1,5-bisphosphate. ATP + D-Ribulose 5-phosphate <=> ADP + D-Ribulose 1,5-bisphosphate (R01523, EC 2.7.1.19). Catalysed by phosphoribulokinase: CD187_01805.

[Reductive citrate cycle (Arnon-Buchanan cycle) (module M00173, partly present)]
1. Acetyl-CoA <=> Pyruvate. 2 Reduced ferredoxin + Acetyl-CoA + CO2 + 2 H+ <=> 2 Oxidized ferredoxin + Pyruvate + CoA (R01196, EC 1.2.7.1). Catalysed by pyruvate-ferredoxin/flavodoxin oxidoreductase: nifJ (CD187_11260). Alternatively: Pyruvate + CoA + Oxidized flavodoxin <=> Acetyl-CoA + CO2 + Reduced flavodoxin (R10866, EC 1.2.8.1). Catalysed by pyruvate-ferredoxin/flavodoxin oxidoreductase: nifJ.
2. Pyruvate <=> Phosphoenolpyruvate. ATP + Pyruvate + H2O <=> AMP + Phosphoenolpyruvate + Orthophosphate (R00199, EC 2.7.9.2). Catalysed by pyruvate, water dikinase: CD187_13385.
3. Phosphoenolpyruvate <=> Oxaloacetate. Orthophosphate + Oxaloacetate <=> H2O + Phosphoenolpyruvate + CO2 (R00345, EC 4.1.1.31). Catalysed by phosphoenolpyruvate carboxylase: CD187_22905.
4. Oxaloacetate <=> (S)-Malate. Reaction R00342 (CD187_02395), as in step 8 of module M00982.
5. (S)-Malate <=> Fumarate. Reaction R01082 (CD187_13190, CD187_12610, CD187_16590, CD187_21895, fumC), as in step 7 of module M00982.
6. Fumarate <=> Succinate. Reaction R02164 (CD187_16680, sdhB, sdhC, sdhD, CD187_21720, CD187_21725, CD187_21730, CD187_21735), as in step 6 of module M00982.
7. Succinate <=> Succinyl-CoA. ATP + Succinate + CoA <=> ADP + Orthophosphate + Succinyl-CoA (R00405, EC 6.2.1.5). Catalysed by succinyl-CoA synthetase alpha subunit: CD187_16655; succinyl-CoA synthetase beta subunit: CD187_16660.
8. Succinyl-CoA <=> 2-Oxoglutarate. Reaction R01197. No gene is listed for this step.
9. 2-Oxoglutarate <=> Isocitrate. Isocitrate + NADP+ <=> 2-Oxoglutarate + CO2 + NADPH + H+ (R00267, EC 1.1.1.42). Catalysed by isocitrate dehydrogenase: CD187_14015.
10. Isocitrate <=> cis-Aconitate. Isocitrate <=> cis-Aconitate + H2O (R01900, EC 4.2.1.3). Catalysed by aconitate hydratase 2 / 2-methylisocitrate dehydratase: acnB; aconitate hydratase A / 2-methylisocitrate dehydratase: acnA.
11. cis-Aconitate <=> Citrate. Citrate <=> cis-Aconitate + H2O (R01325, EC 4.2.1.3). Catalysed by aconitate hydratase 2 / 2-methylisocitrate dehydratase: acnB; aconitate hydratase A / 2-methylisocitrate dehydratase: acnA.
12. Citrate <=> (3S)-Citryl-CoA. Reaction R01322. No gene is listed for this step.
13. (3S)-Citryl-CoA <=> Oxaloacetate + Acetyl-CoA. Reaction R00354. No gene is listed for this step.

[Methylaspartate cycle (module M00740, partly present)]
1. Oxaloacetate + Acetyl-CoA <=> Citrate. Citrate + CoA <=> Acetyl-CoA + H2O + Oxaloacetate (R00351, EC 2.3.3.1, 2.3.3.5). Catalysed by citrate synthase: CD187_16700; 2-methylcitrate synthase: CD187_18670.
2. Citrate <=> cis-Aconitate. Reaction R01325 (acnB, acnA), as in step 11 of module M00173.
3. cis-Aconitate <=> Isocitrate. Reaction R01900 (acnB, acnA), as in step 10 of module M00173.
4. Isocitrate <=> Oxalosuccinate. Isocitrate + NADP+ <=> Oxalosuccinate + NADPH + H+ (R01899, EC 1.1.1.42). Catalysed by isocitrate dehydrogenase: CD187_14015.
5. Oxalosuccinate <=> 2-Oxoglutarate. Oxalosuccinate <=> 2-Oxoglutarate + CO2 (R00268, EC 1.1.1.42). Catalysed by isocitrate dehydrogenase: CD187_14015.
6. 2-Oxoglutarate <=> L-Glutamate. L-Glutamate + NADP+ + H2O <=> 2-Oxoglutarate + Ammonia + NADPH + H+ (R00248, EC 1.4.1.13, 1.4.1.3, 1.4.1.4). Catalysed by glutamate dehydrogenase (NAD(P)+): CD187_10365; glutamate dehydrogenase (NADP+): CD187_13705; glutamate synthase (NADPH) large chain: CD187_02485; glutamate synthase (NADPH) small chain: CD187_02480.
7. L-Glutamate <=> L-threo-3-Methylaspartate. L-threo-3-Methylaspartate <=> L-Glutamate (R00262, EC 5.4.99.1). Catalysed by methylaspartate mutase sigma subunit: CD187_16550; methylaspartate mutase epsilon subunit: CD187_16560.
8. L-threo-3-Methylaspartate <=> Mesaconate. L-threo-3-Methylaspartate <=> Mesaconate + Ammonia (R03696, EC 4.3.1.2). Catalysed by methylaspartate ammonia-lyase: CD187_16565.
9. Mesaconate <=> 2-Methylfumaryl-CoA. Reaction R10904. No gene is listed for this step.
10. 2-Methylfumaryl-CoA <=> L-erythro-3-Methylmalyl-CoA. Reaction R05076. No gene is listed for this step.
11. L-erythro-3-Methylmalyl-CoA <=> Glyoxylate. Reaction R00934. No gene is listed for this step.
12. Glyoxylate + Acetyl-CoA <=> L-Malyl-CoA. Reaction R00473. No gene is listed for this step.
13. L-Malyl-CoA <=> (S)-Malate. Reaction R10612. No gene is listed for this step.
14. (S)-Malate <=> Oxaloacetate. Reaction R00342 (CD187_02395), as in step 8 of module M00982.

[Lysine degradation, bacteria, L-lysine => glutarate => succinate/acetyl-CoA (module M00957, partly present)]
1. L-Lysine <=> 5-Aminopentanamide. Reaction R00449. No gene is listed for this step.
2. 5-Aminopentanamide <=> 5-Aminopentanoate. Reaction R02273. No gene is listed for this step.
3. 5-Aminopentanoate <=> 5-Oxopentanoate. Reaction R02274 (CD187_05670), as in step 4 of module M00956.
4. 5-Oxopentanoate <=> Glutarate. Reaction R02401 (CD187_05675), as in step 5 of module M00956.
5. Glutarate + 2-Oxoglutarate <=> (S)-2-Hydroxyglutarate + Succinate. Reaction R12216 (CD187_05685), as in step 6 of module M00956.
6. (S)-2-Hydroxyglutarate <=> 2-Oxoglutarate. Reaction R12217 (CD187_05680), as in step 7 of module M00956.
7. From the product of step 4: Glutarate <=> Glutaryl-CoA. Reaction R13035. No gene is listed for this step.
8. Glutaryl-CoA <=> Crotonoyl-CoA. Reaction R02488. No gene is listed for this step.
9. Crotonoyl-CoA <=> (S)-3-Hydroxybutanoyl-CoA. (S)-3-Hydroxybutanoyl-CoA <=> Crotonoyl-CoA + H2O (R03026, EC 4.2.1.17). Catalysed by enoyl-CoA hydratase: CD187_14250; 3-hydroxyacyl-CoA dehydrogenase / enoyl-CoA hydratase / 3-hydroxybutyryl-CoA epimerase: fadJ; 3-hydroxyacyl-CoA dehydrogenase / enoyl-CoA hydratase / 3-hydroxybutyryl-CoA epimerase / enoyl-CoA isomerase: fadB.
10. (S)-3-Hydroxybutanoyl-CoA <=> Acetoacetyl-CoA. (S)-3-Hydroxybutanoyl-CoA + NAD+ <=> Acetoacetyl-CoA + NADH + H+ (R01975, EC 1.1.1.35). Catalysed by 3-hydroxyacyl-CoA dehydrogenase / enoyl-CoA hydratase / 3-hydroxybutyryl-CoA epimerase: fadJ; 3-hydroxyacyl-CoA dehydrogenase / enoyl-CoA hydratase / 3-hydroxybutyryl-CoA epimerase / enoyl-CoA isomerase: fadB.
11. Acetoacetyl-CoA <=> Acetyl-CoA. 2 Acetyl-CoA <=> CoA + Acetoacetyl-CoA (R00238, EC 2.3.1.16, 2.3.1.9). Catalysed by acetyl-CoA C-acetyltransferase: CD187_04610, CD187_11835; acetyl-CoA acyltransferase: fadI, fadA.

[Ectoine biosynthesis, aspartate => ectoine (module M00033, partly present)]
1. L-Aspartate <=> 4-Phospho-L-aspartate. ATP + L-Aspartate <=> ADP + 4-Phospho-L-aspartate (R00480, EC 2.7.2.4). Catalysed by aspartate kinase: CD187_10535, CD187_22455; bifunctional aspartokinase / homoserine dehydrogenase 1: CD187_20525; bifunctional aspartokinase / homoserine dehydrogenase 2: metL (CD187_22970).
2. 4-Phospho-L-aspartate <=> L-Aspartate 4-semialdehyde. L-Aspartate 4-semialdehyde + Orthophosphate + NADP+ <=> 4-Phospho-L-aspartate + NADPH + H+ (R02291, EC 1.2.1.11). Catalysed by aspartate-semialdehyde dehydrogenase: asd (CD187_01435).
3. L-Aspartate 4-semialdehyde <=> L-2,4-Diaminobutanoate. L-Glutamate + L-Aspartate 4-semialdehyde <=> 2-Oxoglutarate + L-2,4-Diaminobutanoate (R06977, EC 2.6.1.76). Catalysed by diaminobutyrate-2-oxoglutarate transaminase: CD187_10540.
4. L-2,4-Diaminobutanoate <=> N(gamma)-Acetyldiaminobutyrate. Reaction R06978. No gene is listed for this step.
5. N(gamma)-Acetyldiaminobutyrate <=> Ectoine. Reaction R06979. No gene is listed for this step.

[Further reactions]
- Acetyl-CoA <=> Malonyl-CoA. ATP + Acetyl-CoA + HCO3- <=> ADP + Orthophosphate + Malonyl-CoA (R00742, EC 6.4.1.2). Catalysed by acetyl-CoA carboxylase, biotin carboxylase subunit: accC (CD187_02280); acetyl-CoA carboxylase carboxyl transferase subunit alpha: accA (CD187_19560); acetyl-CoA carboxylase carboxyl transferase subunit beta: accD (CD187_07575); acetyl-CoA carboxylase biotin carboxyl carrier protein: accB (CD187_02285).
- 3-Hydroxypropionyl-CoA <=> Propenoyl-CoA. 3-Hydroxypropionyl-CoA <=> Propenoyl-CoA + H2O (R03045, EC 4.2.1.17). Catalysed by enoyl-CoA hydratase: CD187_14250; 3-hydroxyacyl-CoA dehydrogenase / enoyl-CoA hydratase / 3-hydroxybutyryl-CoA epimerase: fadJ; 3-hydroxyacyl-CoA dehydrogenase / enoyl-CoA hydratase / 3-hydroxybutyryl-CoA epimerase / enoyl-CoA isomerase: fadB.
- Propenoyl-CoA <=> Propanoyl-CoA. Propanoyl-CoA + NADP+ <=> Propenoyl-CoA + NADPH + H+ (R00919, EC 1.3.1.-). Catalysed by acrylyl-CoA reductase (NADPH): CD187_02305.
- (R)-Methylmalonyl-CoA <=> Succinyl-CoA (R00833, EC 5.4.99.2). Catalysed by methylmalonyl-CoA mutase: CD187_04205.
- 2-Hydroxymuconate <=> gamma-Oxalocrotonate (R03966, EC 5.3.2.6). Catalysed by 4-oxalocrotonate tautomerase: CD187_11685.
- 2-Hydroxy-5-methyl-cis,cis-muconate <=> 2-Oxo-5-methyl-cis-muconate (R05389, EC 5.3.2.6). Catalysed by 4-oxalocrotonate tautomerase: CD187_11685.
- L-Lysine <=> D-Lysine (R00460, EC 5.1.1.10). Catalysed by amino-acid racemase: CD187_04635; amino-acid racemase: CD187_11430.
- Delta1-Piperideine-2-carboxylate <=> L-Pipecolate. L-Pipecolate + NADP+ <=> Delta1-Piperideine-2-carboxylate + NADPH + H+ (R02203, EC 1.5.1.21). Catalysed by delta1-piperideine-2-carboxylate reductase: CD187_21025.
- 2-Oxoadipate <=> (R)-2-Hydroxyglutarate. 2-Oxoadipate + Oxygen <=> (R)-2-Hydroxyglutarate + CO2 (R13011, EC 1.13.11.93). Catalysed by 2-oxoadipate dioxygenase/decarboxylase: CD187_11410.
- (R)-2-Hydroxyglutarate <=> 2-Oxoglutarate (R13036, EC 1.1.-.-). Catalysed by (R)-2-hydroxyglutarate dehydrogenase: CD187_13305.
- Glycine <=> L-Serine. 5,10-Methylenetetrahydrofolate + Glycine + H2O <=> Tetrahydrofolate + L-Serine (R00945, EC 2.1.2.1). Catalysed by glycine hydroxymethyltransferase: CD187_06570.
- Hydroxypyruvate <=> D-Glycerate. D-Glycerate + NAD+ <=> Hydroxypyruvate + NADH + H+ (R01388, EC 1.1.1.81). Catalysed by glyoxylate/hydroxypyruvate/2-ketogluconate reductase: CD187_00890; glyoxylate/hydroxypyruvate reductase: CD187_14775.
- D-Glycerate <=> 2-Phospho-D-glycerate. D-Glycerate + ATP <=> 2-Phospho-D-glycerate + ADP (R08572, EC 2.7.1.165). Catalysed by glycerate 2-kinase: CD187_02940, CD187_04940.
- 2-Phospho-D-glycerate <=> Phosphoenolpyruvate. 2-Phospho-D-glycerate <=> Phosphoenolpyruvate + H2O (R00658, EC 4.2.1.11). Catalysed by enolase 1/2/3: CD187_04970.
- Acetate <=> Acetyl-CoA. ATP + Acetate + CoA <=> AMP + Diphosphate + Acetyl-CoA (R00235, EC 6.2.1.1). Catalysed by acetyl-CoA synthetase: acs (CD187_22205).
- CO2 <=> Formate. CO2 + Hydrogen <=> Formate (R12754, EC 1.17.98.5). Catalysed by formate dehydrogenase (hydrogenase) / hydrogen-dependent carbon dioxide reductase: CD187_13920, CD187_22155.
- 10-Formyltetrahydrofolate <=> 5,10-Methenyltetrahydrofolate. 5,10-Methenyltetrahydrofolate + H2O <=> 10-Formyltetrahydrofolate + H+ (R01655, EC 3.5.4.9). Catalysed by methylenetetrahydrofolate dehydrogenase (NADP+) / methenyltetrahydrofolate cyclohydrolase: CD187_17655.
- 5,10-Methenyltetrahydrofolate <=> 5,10-Methylenetetrahydrofolate. 5,10-Methylenetetrahydrofolate + NADP+ <=> 5,10-Methenyltetrahydrofolate + NADPH (R01220, EC 1.5.1.5). Catalysed by methylenetetrahydrofolate dehydrogenase (NADP+) / methenyltetrahydrofolate cyclohydrolase: CD187_17655.
- 5,10-Methylenetetrahydrofolate <=> 5-Methyltetrahydrofolate. 5-Methyltetrahydrofolate + NAD+ <=> 5,10-Methylenetetrahydrofolate + NADH + H+ (R07168, EC 1.5.1.54). Catalysed by methylenetetrahydrofolate reductase (NADH): metF (CD187_22965).
- (2R)-3-Sulfolactate <=> 3-Sulfopyruvate. (2R)-3-Sulfolactate + NAD+ <=> 3-Sulfopyruvate + NADH + H+ (R07136, EC 1.1.1.37). Catalysed by malate dehydrogenase: CD187_02395.
- 3-Oxopropanoate <=> Acetyl-CoA. 3-Oxopropanoate + CoA + NAD+ <=> Acetyl-CoA + CO2 + NADH + H+ (R00705, EC 1.2.1.18, 1.2.1.27). Catalysed by malonate-semialdehyde dehydrogenase (acetylating) / methylmalonate-semialdehyde dehydrogenase: mmsA (CD187_05900).
- 3-Oxopropanoate <=> Acetyl-CoA. 3-Oxopropanoate + CoA + NADP+ <=> Acetyl-CoA + CO2 + NADPH + H+ (R00706, EC 1.2.1.18). Catalysed by malonate-semialdehyde dehydrogenase (acetylating) / methylmalonate-semialdehyde dehydrogenase: mmsA.
- D-Fructose 6-phosphate <=> D-Fructose 1,6-bisphosphate. ATP + D-Fructose 6-phosphate <=> ADP + D-Fructose 1,6-bisphosphate (R00756, EC 2.7.1.11). Catalysed by 6-phosphofructokinase 1: pfkA (CD187_23120); 6-phosphofructokinase 2: CD187_13510.
- 6-Phospho-D-gluconate <=> 2-Dehydro-3-deoxy-6-phospho-D-gluconate. 6-Phospho-D-gluconate <=> 2-Dehydro-3-deoxy-6-phospho-D-gluconate + H2O (R02036, EC 4.2.1.12). Catalysed by phosphogluconate dehydratase: edd (CD187_09940).
- Oxaloacetate <=> Phosphoenolpyruvate. ATP + Oxaloacetate <=> ADP + Phosphoenolpyruvate + CO2 (R00341, EC 4.1.1.49). Catalysed by phosphoenolpyruvate carboxykinase (ATP): pckA (CD187_01575).
- (S)-Malate <=> Pyruvate + CO2. (S)-Malate + NADP+ <=> Pyruvate + CO2 + NADPH + H+ (R00216, EC 1.1.1.40). Catalysed by malate dehydrogenase (oxaloacetate-decarboxylating)(NADP+): CD187_07010.
- Acetaldehyde <=> Acetate. Acetaldehyde + NADP+ + H2O <=> Acetate + NADPH + H+ (R00711, EC 1.2.1.-). Catalysed by aldehyde dehydrogenase: CD187_00765.
- Ethylene glycol <=> Glycolaldehyde. Ethylene glycol + NAD+ <=> Glycolaldehyde + NADH + H+ (R01781, EC 1.1.1.77). Catalysed by lactaldehyde reductase: CD187_04865, CD187_10465.
- Glycolaldehyde <=> Glycolate. Glycolaldehyde + NAD+ + H2O <=> Glycolate + NADH + H+ (R01333, EC 1.2.1.21). Catalysed by lactaldehyde dehydrogenase / glycolaldehyde dehydrogenase: CD187_11325.
- Glycolate <=> Glyoxylate. Glycolate + NADP+ <=> Glyoxylate + NADPH + H+ (R00465, EC 1.1.1.79). Catalysed by glyoxylate/hydroxypyruvate/2-ketogluconate reductase: CD187_00890; glyoxylate/hydroxypyruvate reductase: CD187_14775.
- Succinate + 2-Hydroxy-2,4-pentadienoate <=> 2-Hydroxy-6-oxonona-2,4-diene-1,9-dioate. 2-Hydroxy-2,4-pentadienoate + Succinate <=> 2-Hydroxy-6-oxonona-2,4-diene-1,9-dioate + H2O (R02603, EC 3.7.1.14). Catalysed by 2-hydroxy-6-oxonona-2,4-dienedioate hydrolase: CD187_18585.
- (S)-Malate <=> Glyoxylate. (S)-Malate + CoA <=> Acetyl-CoA + H2O + Glyoxylate (R00472, EC 2.3.3.9). Catalysed by malate synthase: CD187_22585.
- Pyruvate <=> Phosphoenolpyruvate. ATP + Pyruvate <=> ADP + Phosphoenolpyruvate (R00200, EC 2.7.1.40). Catalysed by pyruvate kinase: pyk (CD187_09920), CD187_13240.
- Pyruvate <=> Acetyl-CoA. Pyruvate + CoA + NAD+ <=> Acetyl-CoA + CO2 + NADH + H+ (R00209, EC 1.2.1.104). Catalysed by pyruvate dehydrogenase E1 component: aceE (CD187_19950); dihydrolipoyl dehydrogenase: lpdA (CD187_19940); pyruvate dehydrogenase E2 component (dihydrolipoyllysine-residue acetyltransferase): aceF (CD187_19945).
